One subsystem of GCF_012271835.1 (pascalaldo/bigg_models_data), a genome-scale metabolic model of an organism or community that the file does not name: 7 reactions and 3 genes.
The model file names no subsystems; reactions are grouped by the subsystem or pathway that their identifiers have in BiGG, VMH, KEGG or MetaCyc, so a group may be only a fragment of its pathway.

- ATP + Deoxycytidine => ADP + DCMP + H+ in the cytosol. Deoxycytidine kinase (EC 2.7.1.145, 2.7.1.213, 2.7.1.74), encoded by CLOINNGCF_012271835_11780. Rhea 46040, 46041; KEGG R01666; MetaNetX MNXR95433.
- GTP + NAD+ => GDP + H+ + NADP+ in the cytosol. NAD kinase  GTP (EC 2.7.1.23), encoded by CLOINNGCF_012271835_00155. MetaNetX MNXR101883.
- DATP + NAD+ => DADP + H+ + NADP+ in the cytosol. NAD kinase  dATP (EC 2.7.1.23), encoded by CLOINNGCF_012271835_00155. MetaNetX MNXR101884.
- DGTP + NAD+ => DGDP + H+ + NADP+ in the cytosol. NAD kinase  dGTP (EC 2.7.1.23), encoded by CLOINNGCF_012271835_00155. MetaNetX MNXR101885.
- DCTP + NAD+ => DCDP + H+ + NADP+ in the cytosol. NAD kinase  dCTP (EC 2.7.1.23), encoded by CLOINNGCF_012271835_00155. MetaNetX MNXR101886.
- DTTP + NAD+ => DTDP + H+ + NADP+ in the cytosol. NAD kinase  dTTP (EC 2.7.1.23), encoded by CLOINNGCF_012271835_00155. MetaNetX MNXR101887.
- ATP + 2-(Formamido)-N1-(5-phospho-D-ribosyl)acetamidine => ADP + 5-amino-1-(5-phospho-D-ribosyl)imidazole + H+ + Phosphate in the cytosol. Phosphoribosylaminoimidazole synthetase (EC 6.3.3.1), encoded by CLOINNGCF_012271835_00395. Rhea 23032, 23033; MetaNetX MNXR138720.

Subsystem: Nucleotides and nucleic acids